One subsystem of AGORA2 Actinomyces turicensis ACS 279 V Col4, a genome-scale metabolic model of Actinomyces turicensis ACS 279 V Col4, version 2.01: 5 reactions and 5 genes.

1. 2-dehydro-3-deoxy-6-phosphogalactonate aldolase, EC 4.1.2.21
   2-Dehydro-3-deoxy-D-galactonate 6-phosphate <=> Glyceraldehyde 3-phosphate + Pyruvate  (cytosol)
   Genes: g.28017.CDS.896
   MetaNetX MNXR55208

2. Galactokinase, EC 2.7.1.6
   ATP + D-Galactose => ADP + D-galactopyranose 1-phosphate + H+  (cytosol)
   MetaNetX MNXR32659

3. UDPglucose-Hexose-1-Phosphate Uridylyltransferase, EC 2.7.7.12
   D-galactopyranose 1-phosphate + UDPglucose <=> D-Glucose 1-phosphate + UDP-D-galactose(2-)  (cytosol)
   KEGG R00955; MetaNetX MNXR105090

4. UTP-Glucose-1-Phosphate Uridylyltransferase, EC 2.7.7.9
   D-Glucose 1-phosphate + H+ + UTP <=> Diphosphate + UDPglucose  (cytosol)
   Genes: g.28017.CDS.249
   MetaNetX MNXR69105

5. UDPglucose 4-Epimerase, EC 5.1.3.2
   UDPglucose <=> UDP-D-galactose(2-)  (cytosol)
   Genes: g.28017.CDS.1167 or g.28017.CDS.1132 or g.28017.CDS.1128
   KEGG R00291; MetaNetX MNXR105057

Genes: g.28017.CDS.896, g.28017.CDS.249, g.28017.CDS.1167, g.28017.CDS.1132, g.28017.CDS.1128

Subsystem: Galactose metabolism